Phycisphaera-mikurensis (paromita98/RECONSTRUCTION-OF-GENOME-SCALE-METABOLIC-MODEL): 4-hydroxy-2(1H)-quinolone biosynthesis
Organism: Phycisphaera mikurensis
4 reactions and 1 gene.

1. chorismate pyruvate-lyase (amino-accepting; anthranilate-forming), EC 4.1.3.27
   NH3 + Chorismate => Pyruvate + H+ + H2O + Anthranilate  (cytosol)
   Genes: NC_017080_1_312429_310933

2. Anthranilate:CoA ligase (AMP-forming), EC 6.2.1.32
   ATP + CoA + Anthranilate => AMP + PPi + Anthranilyl-CoA  (cytosol)

3. Chorismate pyruvate-lyase (amino-accepting), EC 4.1.3.27
   L-Glutamine + Chorismate => Pyruvate + H+ + L-Glutamate + Anthranilate  (cytosol)
   Genes: NC_017080_1_312429_310933

4. N-Methylanthranilate:CoA ligase (AMP-forming), EC 6.2.1.32
   ATP + CoA + N-Methylanthranilate => AMP + PPi + N-Methylanthraniloyl-CoA  (cytosol)